MEintmetabat1091Balanced (celawson87/reverseEcology): Isobutyryl-CoA to Propionyl-CoA Module|Isoleucine degradation|Branched chain amino acid degradation regulons
Organism: an organism or community that the file does not name
8 reactions and 7 genes.

reaction | equation | compartment | EC | gene rule | PMID
rxn06510: Lauroyl-CoA:acetyl-CoA C-acyltransferase | Lauroyl-CoA + Acetyl-CoA <=> CoA + 3-Oxotetradecanoyl-CoA | cytoplasm | 2.3.1.16 | kb|g.236095.CDS.1791 or kb|g.236095.CDS.1036 or kb|g.236095.CDS.1132 or kb|g.236095.CDS.617 or kb|g.236095.CDS.403 or kb|g.236095.CDS.1562 or kb|g.236095.CDS.1375 | -
rxn03248: Hexanoyl-CoA:acetyl-CoA C-acyltransferase | Acetyl-CoA + Hexanoyl-CoA <=> CoA + 3-Oxooctanoyl-CoA | cytoplasm | 2.3.1.16 | kb|g.236095.CDS.1791 or kb|g.236095.CDS.1036 or kb|g.236095.CDS.1132 or kb|g.236095.CDS.617 or kb|g.236095.CDS.403 or kb|g.236095.CDS.1562 or kb|g.236095.CDS.1375 | -
rxn00676: Propanoyl-CoA:acetyl-CoA C-acyltransferase | Acetyl-CoA + Propionyl-CoA <=> CoA + 2-Methylacetoacetyl-CoA | cytoplasm | 2.3.1.16 | kb|g.236095.CDS.1791 or kb|g.236095.CDS.1036 or kb|g.236095.CDS.1132 or kb|g.236095.CDS.617 or kb|g.236095.CDS.403 or kb|g.236095.CDS.1562 or kb|g.236095.CDS.1375 | -
rxn02804: myristoyl-CoA:acetylCoA C-myristoyltransferase | Acetyl-CoA + Myristoyl-CoA <=> CoA + 3-Oxopalmitoyl-CoA | cytoplasm | 2.3.1.16, 2.3.1.155 | kb|g.236095.CDS.1791 or kb|g.236095.CDS.1036 or kb|g.236095.CDS.1132 or kb|g.236095.CDS.617 or kb|g.236095.CDS.403 or kb|g.236095.CDS.1562 or kb|g.236095.CDS.1375 | -
rxn00874: Acetyl-CoA:acetyl-CoA C-acetyltransferase | Butyryl-CoA + Acetyl-CoA <=> CoA + 3-Oxohexanoyl-CoA | cytoplasm | 2.3.1.9, 2.3.1.16 | (kb|g.236095.CDS.1791 or kb|g.236095.CDS.1036 or kb|g.236095.CDS.1132 or kb|g.236095.CDS.617 or kb|g.236095.CDS.403 or kb|g.236095.CDS.1562 or kb|g.236095.CDS.1375) or (kb|g.236095.CDS.1791 or kb|g.236095.CDS.1036 or kb|g.236095.CDS.1132 or kb|g.236095.CDS.617 or kb|g.236095.CDS.403 or kb|g.236095.CDS.1562) | -
rxn03243: Decanoyl-CoA:acetyl-CoA C-acyltransferase | Acetyl-CoA + Decanoyl-CoA <=> CoA + 3-Oxododecanoyl-CoA | cytoplasm | 2.3.1.16 | kb|g.236095.CDS.1791 or kb|g.236095.CDS.1036 or kb|g.236095.CDS.1132 or kb|g.236095.CDS.617 or kb|g.236095.CDS.403 or kb|g.236095.CDS.1562 or kb|g.236095.CDS.1375 | -
rxn00178: Acetyl-CoA:acetyl-CoA C-acetyltransferase | 2 Acetyl-CoA <=> CoA + Acetoacetyl-CoA | cytoplasm | 2.3.1.16, 2.3.1.9 | (kb|g.236095.CDS.1791 or kb|g.236095.CDS.1036 or kb|g.236095.CDS.1132 or kb|g.236095.CDS.617 or kb|g.236095.CDS.403 or kb|g.236095.CDS.1562 or kb|g.236095.CDS.1375) or (kb|g.236095.CDS.1791 or kb|g.236095.CDS.1036 or kb|g.236095.CDS.1132 or kb|g.236095.CDS.617 or kb|g.236095.CDS.403 or kb|g.236095.CDS.1562) | -
rxn02680: Octanoyl-CoA:acetyl-CoA C-acyltransferase | Acetyl-CoA + Octanoyl-CoA <=> CoA + 3-Oxodecanoyl-CoA | cytoplasm | 2.3.1.16 | kb|g.236095.CDS.1791 or kb|g.236095.CDS.1036 or kb|g.236095.CDS.1132 or kb|g.236095.CDS.617 or kb|g.236095.CDS.403 or kb|g.236095.CDS.1562 or kb|g.236095.CDS.1375 | -

Genes: kb|g.236095.CDS.1791, kb|g.236095.CDS.1036, kb|g.236095.CDS.1132, kb|g.236095.CDS.617, kb|g.236095.CDS.403, kb|g.236095.CDS.1562, kb|g.236095.CDS.1375